One subsystem of halo_metacycmodel_50 (Halo-GEM), a genome-scale metabolic model of an organism that the file does not name: 3 reactions and 3 genes.

reaction | equation | compartment | EC | gene rule | PMID
glutamate 5-kinase;gamma-glutamyl kinase | ATP + L-glutamate → ADP + gamma-L-glutamyl 5-phosphate | system | 2.7.2.11 | g2233 | -
glutamate-5-semialdehyde dehydrogenase;gamma-glutamyl phosphate reductase | gamma-L-glutamyl 5-phosphate + NADPH + H+ → L-glutamate-5-semialdehyde + NADP+ + phosphate | system | 1.2.1.41 | g3557 | -
pyrroline-5-carboxylate reductase;PCA reductase | (S)-1-pyrroline-5-carboxylate + NADH-P-OR-NOP + 2 H+ → NAD(P)+ + L-proline | system | 1.5.1.2 | g2318 | -

Genes: g3557, g2233, g2318

Subsystem: L-proline biosynthesis I